Carbon metabolism - Candidatus Thiothrix anitrata
KEGG pathway tani01200
Organism: Candidatus Thiothrix anitrata (Prokaryotes > Bacteria > other Gammaproteobacteria > Thiothrix)
The steps and any description are KEGG's general ones. This genome's genes are matched to them by orthology.
Class: Pathway map

Reductive pentose phosphate cycle (Calvin cycle) (module M00165, complete in this genome):
Step 1: CO2 + D-Ribulose 1,5-bisphosphate => 3-Phospho-D-glycerate. D-Ribulose 1,5-bisphosphate + CO2 + H2O <=> 2 3-Phospho-D-glycerate (R00024, EC 4.1.1.39). Catalysed by ribulose-bisphosphate carboxylase large chain: J8380_08005, J8380_08120; ribulose-bisphosphate carboxylase small chain: J8380_08000, J8380_08125.
Step 2: 3-Phospho-D-glycerate <=> 3-Phospho-D-glyceroyl phosphate. ATP + 3-Phospho-D-glycerate <=> ADP + 3-Phospho-D-glyceroyl phosphate (R01512, EC 2.7.2.3). Catalysed by phosphoglycerate kinase: J8380_04015.
Step 3: 3-Phospho-D-glyceroyl phosphate <=> D-Glyceraldehyde 3-phosphate. D-Glyceraldehyde 3-phosphate + Orthophosphate + NAD+ <=> 3-Phospho-D-glyceroyl phosphate + NADH + H+ (R01061, EC 1.2.1.12). Catalysed by glyceraldehyde 3-phosphate dehydrogenase (phosphorylating): gap (J8380_04020).
Step 4: D-Glyceraldehyde 3-phosphate <=> Glycerone phosphate (R01015, EC 5.3.1.1). Catalysed by triosephosphate isomerase (TIM): J8380_09970.
Step 5: D-Glyceraldehyde 3-phosphate + Glycerone phosphate <=> D-Fructose 1,6-bisphosphate. D-Fructose 1,6-bisphosphate <=> Glycerone phosphate + D-Glyceraldehyde 3-phosphate (R01068, EC 4.1.2.13). Catalysed by fructose-bisphosphate aldolase, class II: fba (J8380_04005).
Step 6: D-Fructose 1,6-bisphosphate => D-Fructose 6-phosphate. D-Fructose 1,6-bisphosphate + H2O <=> D-Fructose 6-phosphate + Orthophosphate (R00762, EC 3.1.3.11). Catalysed by fructose-1,6-bisphosphatase I: J8380_03420.
Step 7: D-Fructose 6-phosphate + D-Glyceraldehyde 3-phosphate <=> D-Erythrose 4-phosphate + D-Xylulose 5-phosphate (R01067, EC 2.2.1.1). Catalysed by transketolase: tkt (J8380_04025).
Step 8: D-Erythrose 4-phosphate + Glycerone phosphate => Sedoheptulose 1,7-bisphosphate. Sedoheptulose 1,7-bisphosphate <=> Glycerone phosphate + D-Erythrose 4-phosphate (R01829, EC 4.1.2.13). Catalysed by fructose-bisphosphate aldolase, class II: fba.
Step 9: From the product of step 7: D-Erythrose 4-phosphate + D-Fructose 6-phosphate <=> Sedoheptulose 7-phosphate + D-Glyceraldehyde 3-phosphate. Sedoheptulose 7-phosphate + D-Glyceraldehyde 3-phosphate <=> D-Erythrose 4-phosphate + D-Fructose 6-phosphate (R08575, EC 2.2.1.2). Catalysed by transaldolase: tal (J8380_12635).
Step 10: From the product of step 8: Sedoheptulose 1,7-bisphosphate => Sedoheptulose 7-phosphate. Reaction R01845. No gene is listed for this step.
Step 11: Sedoheptulose 7-phosphate + D-Glyceraldehyde 3-phosphate <=> D-Ribose 5-phosphate + D-Xylulose 5-phosphate (R01641, EC 2.2.1.1). Catalysed by transketolase: tkt.
Step 12: D-Ribose 5-phosphate <=> D-Ribulose 5-phosphate (R01056, EC 5.3.1.6). Catalysed by ribose 5-phosphate isomerase A: rpiA (J8380_11280).
Step 13: From the product of step 11: D-Xylulose 5-phosphate <=> D-Ribulose 5-phosphate. D-Ribulose 5-phosphate <=> D-Xylulose 5-phosphate (R01529, EC 5.1.3.1). Catalysed by ribulose-phosphate 3-epimerase: rpe (J8380_09780).
Step 14: D-Ribulose 5-phosphate => D-Ribulose 1,5-bisphosphate. ATP + D-Ribulose 5-phosphate <=> ADP + D-Ribulose 1,5-bisphosphate (R01523, EC 2.7.1.19). Catalysed by phosphoribulokinase: J8380_03200, J8380_12345.

Pentose phosphate pathway (Pentose phosphate cycle) (module M00004, complete in this genome):
Step 1: beta-D-Glucose 6-phosphate => D-Glucono-1,5-lactone 6-phosphate. beta-D-Glucose 6-phosphate + NADP+ <=> D-Glucono-1,5-lactone 6-phosphate + NADPH + H+ (R02736, EC 1.1.1.363, 1.1.1.49). Catalysed by glucose-6-phosphate 1-dehydrogenase: J8380_01490. Alternatively: beta-D-Glucose 6-phosphate + NAD+ <=> D-Glucono-1,5-lactone 6-phosphate + NADH + H+ (R10907, EC 1.1.1.363). Catalysed by glucose-6-phosphate 1-dehydrogenase: J8380_01490.
Step 2: D-Glucono-1,5-lactone 6-phosphate => 6-Phospho-D-gluconate. D-Glucono-1,5-lactone 6-phosphate + H2O <=> 6-Phospho-D-gluconate (R02035, EC 3.1.1.31). Catalysed by 6-phosphogluconolactonase: pgl (J8380_01485).
Step 3: 6-Phospho-D-gluconate => D-Ribulose 5-phosphate. 6-Phospho-D-gluconate + NADP+ <=> D-Ribulose 5-phosphate + CO2 + NADPH + H+ (R01528, EC 1.1.1.44). Catalysed by 6-phosphogluconate dehydrogenase: gnd (J8380_01495). Alternatively: 6-Phospho-D-gluconate + NAD+ <=> D-Ribulose 5-phosphate + CO2 + NADH + H+ (R10221, EC 1.1.1.343). Catalysed by 6-phosphogluconate dehydrogenase: gnd.
Step 4: D-Ribulose 5-phosphate <=> D-Xylulose 5-phosphate. Reaction R01529 (rpe), as in step 13 of module M00165.
Step 5: From the product of step 3: D-Ribulose 5-phosphate <=> D-Ribose 5-phosphate. Reaction R01056 (rpiA), as in step 12 of module M00165.
Step 6: D-Ribose 5-phosphate + D-Xylulose 5-phosphate <=> Sedoheptulose 7-phosphate + D-Glyceraldehyde 3-phosphate. Reaction R01641 (tkt), as in step 11 of module M00165.
Step 7: Sedoheptulose 7-phosphate + D-Glyceraldehyde 3-phosphate <=> D-Erythrose 4-phosphate + D-Fructose 6-phosphate. Reaction R08575 (tal), as in step 9 of module M00165.
Step 8: D-Erythrose 4-phosphate + D-Xylulose 5-phosphate <=> D-Fructose 6-phosphate + D-Glyceraldehyde 3-phosphate. Reaction R01067 (tkt), as in step 7 of module M00165.
Step 9: D-Fructose 6-phosphate <=> alpha-D-Glucose 6-phosphate. alpha-D-Glucose 6-phosphate <=> D-Fructose 6-phosphate (R13199, EC 5.3.1.9). Catalysed by glucose-6-phosphate isomerase: pgi (J8380_05540).
Step 10: alpha-D-Glucose 6-phosphate <=> beta-D-Glucose 6-phosphate (R02739, EC 5.3.1.9). Catalysed by glucose-6-phosphate isomerase: pgi.

Glycolysis (Embden-Meyerhof pathway), glucose => pyruvate (module M00001, complete in this genome):
Step 1: alpha-D-Glucose => alpha-D-Glucose 6-phosphate. ATP + alpha-D-Glucose <=> ADP + alpha-D-Glucose 6-phosphate (R01786, EC 2.7.1.2). Catalysed by glucokinase: glk (J8380_05545).
Step 2: alpha-D-Glucose 6-phosphate <=> D-Fructose 6-phosphate. Reaction R13199 (pgi), as in step 9 of module M00004.
Step 3: D-Fructose 6-phosphate => D-Fructose 1,6-bisphosphate. ATP + D-Fructose 6-phosphate <=> ADP + D-Fructose 1,6-bisphosphate (R00756, EC 2.7.1.11). Catalysed by ATP-dependent phosphofructokinase / diphosphate-dependent phosphofructokinase: J8380_05620.
Step 4: D-Fructose 1,6-bisphosphate <=> Glycerone phosphate + D-Glyceraldehyde 3-phosphate. Reaction R01068 (fba), as in step 5 of module M00165.
Step 5: Glycerone phosphate <=> D-Glyceraldehyde 3-phosphate. Reaction R01015 (J8380_09970), as in step 4 of module M00165.
Step 6: D-Glyceraldehyde 3-phosphate <=> 3-Phospho-D-glyceroyl phosphate. Reaction R01061 (gap), as in step 3 of module M00165.
Step 7: 3-Phospho-D-glyceroyl phosphate <=> 3-Phospho-D-glycerate. Reaction R01512 (J8380_04015), as in step 2 of module M00165.
Step 8: 3-Phospho-D-glycerate <=> 2-Phospho-D-glycerate. 2-Phospho-D-glycerate <=> 3-Phospho-D-glycerate (R01518, EC 5.4.2.12). Catalysed by 2,3-bisphosphoglycerate-independent phosphoglycerate mutase: J8380_03375.
Step 9: 2-Phospho-D-glycerate <=> Phosphoenolpyruvate. 2-Phospho-D-glycerate <=> Phosphoenolpyruvate + H2O (R00658, EC 4.2.1.11). Catalysed by enolase 1/2/3: eno (J8380_11380).
Step 10: Phosphoenolpyruvate => Pyruvate. ATP + Pyruvate <=> ADP + Phosphoenolpyruvate (R00200, EC 2.7.1.40). Catalysed by pyruvate kinase: pyk (J8380_04010).

Citrate cycle, second carbon oxidation, 2-oxoglutarate => oxaloacetate (module M00011, complete in this genome):
Step 1: 2-Oxoglutarate + Enzyme N6-(lipoyl)lysine => [Dihydrolipoyllysine-residue succinyltransferase] S-succinyldihydrolipoyllysine. 2-Oxoglutarate + Thiamin diphosphate <=> 3-Carboxy-1-hydroxypropyl-ThPP + CO2 (R00621, EC 1.2.4.2). Catalysed by 2-oxoglutarate dehydrogenase E1 component: J8380_10135, J8380_12530. Then: 3-Carboxy-1-hydroxypropyl-ThPP + Enzyme N6-(lipoyl)lysine <=> [Dihydrolipoyllysine-residue succinyltransferase] S-succinyldihydrolipoyllysine + Thiamin diphosphate (R03316, EC 1.2.4.2). Catalysed by 2-oxoglutarate dehydrogenase E1 component: J8380_10135, J8380_12530. Alternatively: 2-Oxoglutarate + Enzyme N6-(lipoyl)lysine <=> [Dihydrolipoyllysine-residue succinyltransferase] S-succinyldihydrolipoyllysine + CO2 (R01700, EC 1.2.4.2). Catalysed by 2-oxoglutarate dehydrogenase E1 component: J8380_10135, J8380_12530.
Step 2: [Dihydrolipoyllysine-residue succinyltransferase] S-succinyldihydrolipoyllysine => Succinyl-CoA + Enzyme N6-(dihydrolipoyl)lysine. Succinyl-CoA + Enzyme N6-(dihydrolipoyl)lysine <=> CoA + [Dihydrolipoyllysine-residue succinyltransferase] S-succinyldihydrolipoyllysine (R02570, EC 2.3.1.61). Catalysed by 2-oxoglutarate dehydrogenase E2 component (dihydrolipoamide succinyltransferase): odhB (J8380_10145).
Step 3: Enzyme N6-(dihydrolipoyl)lysine => Enzyme N6-(lipoyl)lysine. Enzyme N6-(dihydrolipoyl)lysine + NAD+ <=> Enzyme N6-(lipoyl)lysine + NADH + H+ (R07618, EC 1.8.1.4). Catalysed by dihydrolipoyl dehydrogenase: lpdA (J8380_10150), lpdA (J8380_10925).
Step 4: Succinyl-CoA <=> Succinate. ATP + Succinate + CoA <=> ADP + Orthophosphate + Succinyl-CoA (R00405, EC 6.2.1.5). Catalysed by succinyl-CoA synthetase alpha subunit: sucD (J8380_10160); succinyl-CoA synthetase beta subunit: sucC (J8380_10155).
Step 5: Succinate <=> Fumarate. Quinone + Succinate <=> Hydroquinone + Fumarate (R02164, EC 1.3.5.1). Catalysed by succinate dehydrogenase flavoprotein subunit: J8380_10115; succinate dehydrogenase iron-sulfur subunit: J8380_10110; succinate dehydrogenase cytochrome b subunit: sdhC (J8380_10125); succinate dehydrogenase membrane anchor subunit: sdhD (J8380_10120).
Step 6: Fumarate <=> (S)-Malate. (S)-Malate <=> Fumarate + H2O (R01082, EC 4.2.1.2). Catalysed by fumarate hydratase, class I: J8380_14015.
Step 7: (S)-Malate => Oxaloacetate. (S)-Malate + Quinone <=> Oxaloacetate + Hydroquinone (R00361, EC 1.1.5.4). Catalysed by malate dehydrogenase (quinone): mqo (J8380_01480).

Glycine cleavage system (module M00621, complete in this genome):
Step 1: Glycine + Lipoylprotein <=> [Protein]-S8-aminomethyldihydrolipoyllysine + CO2 (R03425, EC 1.4.4.2). Catalysed by glycine cleavage system P protein (glycine dehydrogenase): gcvP (J8380_12935).
Step 2: [Protein]-S8-aminomethyldihydrolipoyllysine + Tetrahydrofolate <=> Dihydrolipoylprotein + 5,10-Methylenetetrahydrofolate + Ammonia (R04125, EC 2.1.2.10). Catalysed by glycine cleavage system T protein (aminomethyltransferase): gcvT (J8380_12925).
Step 3: Dihydrolipoylprotein => Lipoylprotein. Dihydrolipoylprotein + NAD+ <=> Lipoylprotein + NADH + H+ (R03815, EC 1.8.1.4). Catalysed by dihydrolipoyl dehydrogenase: lpdA.
Step 4: From the substrate of step 2: Glycine + Tetrahydrofolate => Ammonia + 5,10-Methylenetetrahydrofolate. Glycine + Tetrahydrofolate + NAD+ <=> 5,10-Methylenetetrahydrofolate + Ammonia + CO2 + NADH + H+ (R01221, EC 1.4.1.27). Catalysed by glycine cleavage system P protein (glycine dehydrogenase): gcvP; dihydrolipoyl dehydrogenase: lpdA; glycine cleavage system T protein (aminomethyltransferase): gcvT; glycine cleavage system H protein: gcvH (J8380_12930).

Phosphate acetyltransferase-acetate kinase pathway, acetyl-CoA => acetate (module M00579, complete in this genome):
Step 1: Acetyl-CoA <=> Acetyl phosphate. Acetyl-CoA + Orthophosphate <=> CoA + Acetyl phosphate (R00230, EC 2.3.1.8). Catalysed by phosphate acetyltransferase: pta (J8380_12665).
Step 2: Acetyl phosphate <=> Acetate. ATP + Acetate <=> ADP + Acetyl phosphate (R00315, EC 2.7.2.1). Catalysed by acetate kinase: J8380_12670.

Citrate cycle (TCA cycle, Krebs cycle) (module M00009, partly present):
Step 1: Acetyl-CoA + Oxaloacetate <=> Citrate. Citrate + CoA <=> Acetyl-CoA + H2O + Oxaloacetate (R00351, EC 2.3.3.1, 2.3.3.5). Catalysed by citrate synthase: J8380_10165; 2-methylcitrate synthase: prpC (J8380_12110).
Step 2: Citrate => Isocitrate. Reaction R01325 then R01900 or R01324. No gene is listed for this step.
Step 3: Isocitrate => 2-Oxoglutarate. Isocitrate + NADP+ <=> Oxalosuccinate + NADPH + H+ (R01899, EC 1.1.1.42). Catalysed by isocitrate dehydrogenase: icd (J8380_14005), J8380_16460. Then: Oxalosuccinate <=> 2-Oxoglutarate + CO2 (R00268, EC 1.1.1.42). Catalysed by isocitrate dehydrogenase: icd, J8380_16460. Alternatively: Isocitrate + NADP+ <=> 2-Oxoglutarate + CO2 + NADPH + H+ (R00267, EC 1.1.1.42). Catalysed by isocitrate dehydrogenase: icd, J8380_16460.
Step 4: 2-Oxoglutarate + Enzyme N6-(lipoyl)lysine => [Dihydrolipoyllysine-residue succinyltransferase] S-succinyldihydrolipoyllysine. Reaction R00621 (J8380_10135, J8380_12530), as in step 1 of module M00011. Then: Reaction R03316 (J8380_10135, J8380_12530), as in step 1 of module M00011. Alternatively: Reaction R01700 (J8380_10135, J8380_12530), as in step 1 of module M00011.
Step 5: [Dihydrolipoyllysine-residue succinyltransferase] S-succinyldihydrolipoyllysine => Succinyl-CoA + Enzyme N6-(dihydrolipoyl)lysine. Reaction R02570 (odhB), as in step 2 of module M00011.
Step 6: Enzyme N6-(dihydrolipoyl)lysine => Enzyme N6-(lipoyl)lysine. Reaction R07618 (lpdA), as in step 3 of module M00011.
Step 7: Succinyl-CoA <=> Succinate. Reaction R00405 (sucD, sucC), as in step 4 of module M00011.
Step 8: Succinate <=> Fumarate. Reaction R02164 (J8380_10115, J8380_10110, sdhC, sdhD), as in step 5 of module M00011.
Step 9: Fumarate <=> (S)-Malate. Reaction R01082 (J8380_14015), as in step 6 of module M00011.
Step 10: (S)-Malate => Oxaloacetate. Reaction R00361 (mqo), as in step 7 of module M00011.

Photorespiration (module M00532, partly present):
Step 1: D-Ribulose 1,5-bisphosphate => 2-Phosphoglycolate + 3-Phospho-D-glycerate. D-Ribulose 1,5-bisphosphate + Oxygen <=> 3-Phospho-D-glycerate + 2-Phosphoglycolate (R03140, EC 4.1.1.39). Catalysed by ribulose-bisphosphate carboxylase large chain: J8380_08005, J8380_08120; ribulose-bisphosphate carboxylase small chain: J8380_08000, J8380_08125.
Step 2: 2-Phosphoglycolate => Glycolate. Reaction R01334. No gene is listed for this step.
Step 3: Glycolate + Oxygen => Glyoxylate + Hydrogen peroxide. Reaction R00475. No gene is listed for this step.
Step 4: Hydrogen peroxide => Oxygen. Reaction R00009. No gene is listed for this step.
Step 5: From the product of step 3: Glyoxylate + L-Glutamate => 2-Oxoglutarate + Glycine. Glycine + 2-Oxoglutarate <=> Glyoxylate + L-Glutamate (R00372, EC 2.6.1.44). Catalysed by alanine-glyoxylate transaminase / serine-glyoxylate transaminase / serine-pyruvate transaminase: J8380_14855.
* Alternative to step 5: Glyoxylate => Glycine. L-Alanine + Glyoxylate <=> Pyruvate + Glycine (R00369, EC 2.6.1.44). Catalysed by alanine-glyoxylate transaminase / serine-glyoxylate transaminase / serine-pyruvate transaminase: J8380_14855.
Step 6: Glycine => L-Serine. 5,10-Methylenetetrahydrofolate + Glycine + H2O <=> Tetrahydrofolate + L-Serine (R00945, EC 2.1.2.1). Catalysed by glycine hydroxymethyltransferase: J8380_12410.
Step 7: L-Serine + Glyoxylate <=> Hydroxypyruvate + Glycine (R00588, EC 2.6.1.45). Catalysed by alanine-glyoxylate transaminase / serine-glyoxylate transaminase / serine-pyruvate transaminase: J8380_14855.
Step 8: Hydroxypyruvate => D-Glycerate. Reaction R01388 or R01392. No gene is listed for this step.
Step 9: D-Glycerate => 3-Phospho-D-glycerate. Reaction R01514. No gene is listed for this step.
Step 10: From the product of step 7: Glycine => Ammonia. Reaction R01221 (gcvP, lpdA, gcvT, gcvH), as in step 4 of module M00621.

Formaldehyde assimilation, serine pathway (module M00346, partly present):
Step 1: Glycine => L-Serine. Reaction R00945 (J8380_12410), as in step 6 of module M00532.
Step 2: L-Serine => Hydroxypyruvate. Reaction R00588 (J8380_14855), as in step 7 of module M00532.
Step 3: Hydroxypyruvate => D-Glycerate. Reaction R01388. No gene is listed for this step.
Step 4: D-Glycerate => 2-Phospho-D-glycerate. D-Glycerate + ATP <=> 2-Phospho-D-glycerate + ADP (R08572, EC 2.7.1.165). Catalysed by glycerate 2-kinase: J8380_09135.
Step 5: 2-Phospho-D-glycerate <=> Phosphoenolpyruvate. Reaction R00658 (eno), as in step 9 of module M00001.
Step 6: Phosphoenolpyruvate => Oxaloacetate. Orthophosphate + Oxaloacetate <=> H2O + Phosphoenolpyruvate + CO2 (R00345, EC 4.1.1.31). Catalysed by phosphoenolpyruvate carboxylase: ppc (J8380_00295).
Step 7: Oxaloacetate <=> (S)-Malate. Reaction R00342. No gene is listed for this step.
Step 8: (S)-Malate => L-Malyl-CoA. Reaction R01256. No gene is listed for this step.
Step 9: L-Malyl-CoA <=> Glyoxylate. Reaction R00473. No gene is listed for this step.
Step 10: Glyoxylate => Glycine. Reaction R00588 (J8380_14855), as in step 7 of module M00532.

Methylcitrate cycle (module M00982, partly present):
Step 1: Oxaloacetate + Propanoyl-CoA <=> 2-Methylcitrate. 2-Methylcitrate + CoA <=> Propanoyl-CoA + Oxaloacetate + H2O (R00931, EC 2.3.3.5). Catalysed by 2-methylcitrate synthase: prpC.
Step 2: 2-Methylcitrate => 2-Methyl-trans-aconitate. 2-Methylcitrate <=> 2-Methyl-trans-aconitate + H2O (R11263, EC 4.2.1.117). Catalysed by 2-methylcitrate dehydratase (2-methyl-trans-aconitate forming): acnD (J8380_12105).
Step 3: 2-Methyl-trans-aconitate <=> (Z)-But-2-ene-1,2,3-tricarboxylate (R11264, EC 5.3.3.-). Catalysed by 2-methylaconitate isomerase: prpF (J8380_12100).
Step 4: (Z)-But-2-ene-1,2,3-tricarboxylate <=> (2S,3R)-3-Hydroxybutane-1,2,3-tricarboxylate. Reaction R04425. No gene is listed for this step.
Step 5: (2S,3R)-3-Hydroxybutane-1,2,3-tricarboxylate <=> Succinate. (2S,3R)-3-Hydroxybutane-1,2,3-tricarboxylate <=> Pyruvate + Succinate (R00409, EC 4.1.3.30). Catalysed by isocitrate/methylisocitrate lyase: aceA (J8380_01475); methylisocitrate lyase: prpB (J8380_12115).
Step 6: Succinate <=> Fumarate. Reaction R02164 (J8380_10115, J8380_10110, sdhC, sdhD), as in step 5 of module M00011.
Step 7: Fumarate <=> (S)-Malate. Reaction R01082 (J8380_14015), as in step 6 of module M00011.
Step 8: (S)-Malate => Oxaloacetate. Reaction R00361 (mqo), as in step 7 of module M00011.

Glyoxylate cycle (module M00012, partly present):
Step 1: Acetyl-CoA + Oxaloacetate <=> Citrate. Reaction R00351 (J8380_10165, prpC), as in step 1 of module M00009.
Step 2: Citrate => cis-Aconitate. Reaction R01325. No gene is listed for this step.
Step 3: cis-Aconitate => Isocitrate. Reaction R01900. No gene is listed for this step.
Step 4: Isocitrate => Glyoxylate. Isocitrate <=> Succinate + Glyoxylate (R00479, EC 4.1.3.1). Catalysed by isocitrate/methylisocitrate lyase: aceA.
Step 5: Acetyl-CoA + Glyoxylate <=> (S)-Malate. (S)-Malate + CoA <=> Acetyl-CoA + H2O + Glyoxylate (R00472, EC 2.3.3.9). Catalysed by malate synthase: J8380_02295.
Step 6: (S)-Malate <=> Oxaloacetate. Reaction R00342. No gene is listed for this step.

Serine biosynthesis, glycerate-3P => serine (module M00020, partly present):
Step 1: 3-Phospho-D-glycerate => 3-Phosphonooxypyruvate. 3-Phospho-D-glycerate + NAD+ <=> 3-Phosphonooxypyruvate + NADH + H+ (R01513, EC 1.1.1.95). Catalysed by D-3-phosphoglycerate dehydrogenase / 2-oxoglutarate reductase: J8380_13500.
Step 2: 3-Phosphonooxypyruvate => O-Phospho-L-serine. O-Phospho-L-serine + 2-Oxoglutarate <=> 3-Phosphonooxypyruvate + L-Glutamate (R04173, EC 2.6.1.52). Catalysed by phosphoserine aminotransferase: serC (J8380_13505).
Step 3: O-Phospho-L-serine => L-Serine. Reaction R00582. No gene is listed for this step.

Further reactions:
* Acetyl-CoA => Malonyl-CoA. ATP + Acetyl-CoA + HCO3- <=> ADP + Orthophosphate + Malonyl-CoA (R00742, EC 6.4.1.2). Catalysed by acetyl-CoA carboxylase, biotin carboxylase subunit: accC (J8380_11450); acetyl-CoA carboxylase carboxyl transferase subunit alpha: J8380_13475; acetyl-CoA carboxylase carboxyl transferase subunit beta: J8380_09100; acetyl-CoA carboxylase biotin carboxyl carrier protein: J8380_11455.
* 3-Hydroxypropionyl-CoA => Propenoyl-CoA. 3-Hydroxypropionyl-CoA <=> Propenoyl-CoA + H2O (R03045, EC 4.2.1.17). Catalysed by 3-hydroxyacyl-CoA dehydrogenase / enoyl-CoA hydratase / 3-hydroxybutyryl-CoA epimerase: J8380_09675.
* Crotonoyl-CoA <=> (S)-3-Hydroxybutanoyl-CoA. (S)-3-Hydroxybutanoyl-CoA <=> Crotonoyl-CoA + H2O (R03026, EC 4.2.1.17). Catalysed by 3-hydroxyacyl-CoA dehydrogenase / enoyl-CoA hydratase / 3-hydroxybutyryl-CoA epimerase: J8380_09675.
* (S)-3-Hydroxybutanoyl-CoA <=> Acetoacetyl-CoA. (S)-3-Hydroxybutanoyl-CoA + NAD+ <=> Acetoacetyl-CoA + NADH + H+ (R01975, EC 1.1.1.35). Catalysed by 3-hydroxyacyl-CoA dehydrogenase / enoyl-CoA hydratase / 3-hydroxybutyryl-CoA epimerase: J8380_09675.
* Acetoacetyl-CoA <=> Acetyl-CoA. 2 Acetyl-CoA <=> CoA + Acetoacetyl-CoA (R00238, EC 2.3.1.9). Catalysed by acetyl-CoA C-acetyltransferase: J8380_14320.
* Pyruvate => Phosphoenolpyruvate. ATP + Pyruvate + H2O <=> AMP + Phosphoenolpyruvate + Orthophosphate (R00199, EC 2.7.9.2). Catalysed by pyruvate, water dikinase: ppsA (J8380_10540).
* Acetoacetyl-CoA <=> (R)-3-Hydroxybutanoyl-CoA. (R)-3-Hydroxybutanoyl-CoA + NADP+ <=> Acetoacetyl-CoA + NADPH + H+ (R01977, EC 1.1.1.36). Catalysed by acetoacetyl-CoA reductase: phbB (J8380_14325).
* Pyruvate => Oxaloacetate. ATP + Pyruvate + HCO3- <=> ADP + Orthophosphate + Oxaloacetate (R00344, EC 6.4.1.1). Catalysed by pyruvate carboxylase: J8380_11320.
* Coenzyme M 7-mercaptoheptanoylthreonine-phosphate heterodisulfide => Coenzyme B + Coenzyme M. Coenzyme B + Coenzyme M + 2 Oxidized ferredoxin <=> Coenzyme M 7-mercaptoheptanoylthreonine-phosphate heterodisulfide + 2 Reduced ferredoxin + 2 H+ (R11931, EC 1.8.7.3). Catalysed by heterodisulfide reductase subunit B2: J8380_05655; heterodisulfide reductase subunit C2: J8380_05660.
* Coenzyme M 7-mercaptoheptanoylthreonine-phosphate heterodisulfide => Coenzyme B + Coenzyme M. Coenzyme B + Coenzyme M + 2 Coenzyme F420 + 2 Reduced ferredoxin + 2 H+ <=> Coenzyme M 7-mercaptoheptanoylthreonine-phosphate heterodisulfide + 2 Reduced coenzyme F420 + 2 Oxidized ferredoxin (R11928, EC 1.8.98.4). Catalysed by heterodisulfide reductase subunit B2: J8380_05655; heterodisulfide reductase subunit C2: J8380_05660.
* Coenzyme M 7-mercaptoheptanoylthreonine-phosphate heterodisulfide => Coenzyme B + Coenzyme M. Coenzyme B + Coenzyme M + 2 Reduced ferredoxin + 2 H+ <=> Coenzyme M 7-mercaptoheptanoylthreonine-phosphate heterodisulfide + 2 Oxidized ferredoxin + 2 Hydrogen (R11943, EC 1.8.98.5). Catalysed by heterodisulfide reductase subunit B2: J8380_05655; heterodisulfide reductase subunit C2: J8380_05660.
* Coenzyme M 7-mercaptoheptanoylthreonine-phosphate heterodisulfide => Coenzyme B + Coenzyme M. Coenzyme B + Coenzyme M + 2 Reduced ferredoxin + 2 CO2 + 2 H+ <=> Coenzyme M 7-mercaptoheptanoylthreonine-phosphate heterodisulfide + 2 Oxidized ferredoxin + 2 Formate (R11944, EC 1.8.98.6). Catalysed by heterodisulfide reductase subunit B2: J8380_05655; heterodisulfide reductase subunit C2: J8380_05660.
* Acetate => Acetyl-CoA. ATP + Acetate + CoA <=> AMP + Diphosphate + Acetyl-CoA (R00235, EC 6.2.1.1). Catalysed by acetyl-CoA synthetase: acs (J8380_06140).
* 10-Formyltetrahydrofolate => 5,10-Methenyltetrahydrofolate. 5,10-Methenyltetrahydrofolate + H2O <=> 10-Formyltetrahydrofolate + H+ (R01655, EC 3.5.4.9). Catalysed by methylenetetrahydrofolate dehydrogenase (NADP+) / methenyltetrahydrofolate cyclohydrolase: folD (J8380_10530).
* 5,10-Methenyltetrahydrofolate => 5,10-Methylenetetrahydrofolate. 5,10-Methylenetetrahydrofolate + NADP+ <=> 5,10-Methenyltetrahydrofolate + NADPH (R01220, EC 1.5.1.5). Catalysed by methylenetetrahydrofolate dehydrogenase (NADP+) / methenyltetrahydrofolate cyclohydrolase: folD.
* 5,10-Methylenetetrahydrofolate => 5-Methyltetrahydrofolate. 5-Methyltetrahydrofolate + NAD+ <=> 5,10-Methylenetetrahydrofolate + NADH + H+ (R07168, EC 1.5.1.54). Catalysed by methylenetetrahydrofolate reductase (NADH): metF (J8380_03280).
* Oxaloacetate => Phosphoenolpyruvate. ATP + Oxaloacetate <=> ADP + Phosphoenolpyruvate + CO2 (R00341, EC 4.1.1.49). Catalysed by phosphoenolpyruvate carboxykinase (ATP): pckA (J8380_16630).
* (S)-Malate <=> Pyruvate + CO2. (S)-Malate + NADP+ <=> Pyruvate + CO2 + NADPH + H+ (R00216, EC 1.1.1.40). Catalysed by malate dehydrogenase (oxaloacetate-decarboxylating)(NADP+): J8380_03465, J8380_04745.
* L-Serine => O-Acetyl-L-serine. L-Serine + Acetyl-CoA <=> O-Acetyl-L-serine + CoA (R00586, EC 2.3.1.30). Catalysed by serine O-acetyltransferase: cysE (J8380_00005).
* D-Ribose 5-phosphate <=> 5-Phospho-alpha-D-ribose 1-diphosphate. ATP + D-Ribose 5-phosphate <=> AMP + 5-Phospho-alpha-D-ribose 1-diphosphate (R01049, EC 2.7.6.1). Catalysed by ribose-phosphate pyrophosphokinase: J8380_13840.
* Pyruvate => Acetyl-CoA. Pyruvate + CoA + NAD+ <=> Acetyl-CoA + CO2 + NADH + H+ (R00209, EC 1.2.1.104). Catalysed by pyruvate dehydrogenase E1 component: aceE (J8380_10935); dihydrolipoyl dehydrogenase: lpdA; pyruvate dehydrogenase E2 component (dihydrolipoyllysine-residue acetyltransferase): aceF (J8380_10930).
* 2-Oxoglutarate => Succinyl-CoA. 2-Oxoglutarate + CoA + NAD+ <=> Succinyl-CoA + CO2 + NADH + H+ (R08549, EC 1.2.1.105). Catalysed by 2-oxoglutarate dehydrogenase E1 component: J8380_10135, J8380_12530; dihydrolipoyl dehydrogenase: lpdA; 2-oxoglutarate dehydrogenase E2 component (dihydrolipoamide succinyltransferase): odhB.
* alpha-D-Glucose 6-phosphate <=> beta-D-Fructose 6-phosphate (R02740, EC 5.3.1.9). Catalysed by glucose-6-phosphate isomerase: pgi.
* L-Serine => Ammonia + Pyruvate. L-Serine <=> Pyruvate + Ammonia (R00220, EC 4.3.1.19). Catalysed by threonine dehydratase: ilvA (J8380_11275).
* Formate => CO2. Formate + NAD+ <=> H+ + CO2 + NADH (R00519, EC 1.17.1.9). Catalysed by formate dehydrogenase subunit gamma: J8380_15005.

Modules complete in this genome:
* Citrate cycle, second carbon oxidation, 2-oxoglutarate => oxaloacetate (M00011)
* Glycolysis, core module involving three-carbon compounds (M00002)
* Pentose phosphate pathway (Pentose phosphate cycle) (M00004)
* PRPP biosynthesis, ribose-5P => PRPP (M00005)
* Pentose phosphate pathway, oxidative phase, glucose-6P => ribulose-5P (M00006)
* Glycolysis (Embden-Meyerhof pathway), glucose => pyruvate (M00001)
* Pentose phosphate pathway, non-oxidative phase, fructose-6P => ribose-5P (M00007)
* Glycine cleavage system (M00621)
* Phosphate acetyltransferase-acetate kinase pathway, acetyl-CoA => acetate (M00579)
* Pyruvate oxidation, pyruvate => acetyl-CoA (M00307)
* Reductive pentose phosphate cycle (Calvin cycle) (M00165)
